Lysine metabolism in Escherichia coli KTE231
Subsystem of AGORA2 Escherichia coli KTE231, a genome-scale metabolic model of Escherichia coli KTE231, version 2.01. It holds 21 reactions and 24 genes.

1. Lysine biosynthesis AAA pathway 2/AcetylCoA to Lysine (ACCOALYS2)
   N2-Acetyl-L-aminoadipyl-delta-phosphate + NADPH → N2-Acetyl-L-aminoadipate semialdehyde + NADP+ + phosphate  (cytosol)
   Genes: WP_000799946.1 or WC9_RS06410 or WP_001289182.1

2. N2-(D-1-carboxylethyl)-L-lysine:NADP+ oxidoreductase (L-lysine-forming) (CELYSOR)
   H2O + Lysopine + NADP+ ⇌ H+ + L-lysine + NADPH + Pyruvate  (cytosol)
   Genes: WP_001304841.1 or WC9_RS23120

3. Lysine 2,3-aminomutase (EC 5.4.3.2) (LYSAM)
   L-lysine ⇌ (3S)-3,6-Diaminohexanoate  (cytosol)
   Genes: WC9_RS02410

4. lysine decarboxylase (LYSDC), EC 4.1.1.18
   H+ + L-lysine → 1,5-Diaminopentane + CO2  (cytosol)
   Genes: (WP_000978649.1 or WP_001295380.1) or WC9_RS02485 or WC9_RS00080

5. Cadaverine aminotranferase (DAPAT)
   1,5-Diaminopentane + 2-Oxoglutarate → L-glutamate + H2O + H+ + Piperideine  (cytosol)

6. 5-aminopentanoate:2-oxoglutarate aminotransferase (APTNAT), EC 2.6.1.48
   5-Aminopentanoate + 2-Oxoglutarate ⇌ L-glutamate + 5-Oxopentanoate  (cytosol)

7. succinyldiaminopimelate transaminase (SDPTA), EC 2.6.1.17
   2-Oxoglutarate + N-Succinyl-LL-2,6-diaminoheptanedioate ⇌ L-glutamate + N-Succinyl-2-L-amino-6-oxoheptanedioate  (cytosol)
   Genes: 1169323.3.3644_8.peg

8. glutarate-semialdehyde:NAD+ oxidoreductase (OXPTNDH), EC 1.2.1.20
   H2O + NAD+ + 5-Oxopentanoate ⇌ Glutarate + 2 H+ + NADH  (cytosol)

9. glutaryl-CoA synthetase (GLCOAS), EC 6.2.1.6
   ATP + CoA + Glutarate → ADP + glutaryl-CoA(5-) + phosphate  (cytosol)

10. Piperideine dehydrogenase (PPRDNDH), EC 1.5.1
   2 H2O + NAD+ + Piperideine → 5-Aminopentanoate + H+ + NADH  (cytosol)

11. Lysine racemase (LYSR)
   L-lysine ⇌ D-lysine  (cytosol)
   Genes: WC9_RS11865 or WC9_RS03930

12. D-2,6-Diaminohexanoic acid 5,6-aminomutase (DAHAM)
   D-lysine ⇌ 2,5-Diaminohexanoate  (cytosol)
   Genes: WP_000045291.1

13. 4-hydroxy-tetrahydrodipicolinate synthase (4HTHDS)
   L-Aspartate 4-semialdehyde + Pyruvate ⇌ 4-hydroxy-tetrahydrodipicolinate + H2O + H+  (cytosol)
   Genes: 1169323.3.2673.peg

14. 4-hydroxy-tetrahydrodipicolinate reductase (4HTHDR)
   4-hydroxy-tetrahydrodipicolinate + H+ + NADH ⇌ H2O + NAD+ + 2,3,4,5-Tetrahydrodipicolinate  (cytosol)
   Genes: 1169323.3.4904.peg

15. tetrahydrodipicolinate succinylase (THDPS), EC 2.3.1.117
   H2O + Succinyl-CoA + 2,3,4,5-Tetrahydrodipicolinate → CoA + N-Succinyl-2-L-amino-6-oxoheptanedioate  (cytosol)
   Genes: 1169323.3.5045.peg

16. N-acetyl-L,L-diaminopimelate deacetylase (DAPDA), EC 3.5.1.47
   H2O + N6-Acetyl-LL-2,6-diaminoheptanedioate ⇌ LL-2,6-Diaminoheptanedioate + Acetate  (cytosol)
   Genes: 1169323.3.4203_17.peg

17. diaminopimelate epimerase (DAPE), EC 5.1.1.7
   LL-2,6-Diaminoheptanedioate ⇌ meso-2,6-Diaminoheptanedioate  (cytosol)
   Genes: WP_001160654.1 or WC9_RS04100

18. diaminopimelate decarboxylase (DAPDC), EC 4.1.1.20
   meso-2,6-Diaminoheptanedioate + H+ → CO2 + L-lysine  (cytosol)
   Genes: 1169323.3.2367_21.peg or 1169323.3.4220_22.peg

19. HMR 6975 (HMR_6975), EC 2.1.1.43
   S-Adenosyl-L-methionine + Peptidyl-L-lysine → Protein N6-Methyl-L-Lysine + S-Adenosyl-L-homocysteine  (cytosol)
   Genes: WC9_RS12400

20. S-Adenosyl-L-Methionine:Cytochrome-C-L-Lysine N6-Methyltransferase (HMR_6976), EC 2.1.1.43
   Protein N6-Methyl-L-Lysine + S-Adenosyl-L-methionine → Protein N6,N6-dimethyl-L-lysine + S-Adenosyl-L-homocysteine  (cytosol)
   Genes: WC9_RS12400

21. succinyl-diaminopimelate desuccinylase (SDPDS), EC 3.5.1.18
   H2O + N-Succinyl-LL-2,6-diaminoheptanedioate → LL-2,6-Diaminoheptanedioate + Succinate  (cytosol)
   Genes: 1169323.3.2666.peg

Genes: 1169323.3.4904.peg, 1169323.3.2673.peg, WP_000799946.1, WC9_RS06410, WP_001289182.1, WP_001304841.1, WC9_RS23120, WP_000045291.1, 1169323.3.4203_17.peg, 1169323.3.2367_21.peg, 1169323.3.4220_22.peg, WP_001160654.1, WC9_RS04100, WC9_RS12400, WC9_RS02410, WP_000978649.1, WP_001295380.1, WC9_RS02485, WC9_RS00080, WC9_RS11865, WC9_RS03930, 1169323.3.2666.peg, 1169323.3.3644_8.peg, 1169323.3.5045.peg